Cardiolipin Biosynthesis CL(11:0/12:0/a-15:0/22:0) (PW259444)

Organism: Mus musculus
Category: Metabolic
Propagated by homology from PW184944

Summary:
Cardiolipin (CL) is an important component of the inner mitochondrial membrane where it constitutes about 20% of the total lipid composition. It is essential for the optimal function of numerous enzymes that are involved in mitochondrial energy metabolism (Wikipedia). Cardiolipin biosynthesis occurs mainly in the mitochondria, but there also exists an alternative synthesis route for CDP-diacylglycerol that takes place in the endoplasmic reticulum. This second route may supplement this pathway. All membrane-localized enzymes are coloured dark green in the image. First, dihydroxyacetone phosphate (or glycerone phosphate) from glycolysis is used by the cytosolic enzyme glycerol-3-phosphate dehydrogenase [NAD(+)] to synthesize sn-glycerol 3-phosphate. Second, the mitochondrial outer membrane enzyme glycerol-3-phosphate acyltransferase esterifies an acyl-group to the sn-1 position of sn-glycerol 3-phosphate to form 1-acyl-sn-glycerol 3-phosphate (lysophosphatidic acid or LPA). Third, the enzyme 1-acyl-sn-glycerol-3-phosphate acyltransferase converts LPA into phosphatidic acid (PA or 1,2-diacyl-sn-glycerol 3-phosphate) by esterifying an acyl-group to the sn-2 position of the glycerol backbone. PA is then transferred to the inner mitochondrial membrane to continue cardiolipin synthesis. Fourth, magnesium-dependent phosphatidate cytidylyltransferase catalyzes the conversion of PA into CDP-diacylglycerol. Fifth, CDP-diacylglycerol--glycerol-3-phosphate 3-phosphatidyltransferase synthesizes phosphatidylglycerophosphate (PGP). Sixth, phosphatidylglycerophosphatase and protein-tyrosine phosphatase dephosphorylates PGP to form phosphatidylglycerol (PG). Last, cardiolipin synthase catalyzes the synthesis of cardiolipin by transferring a phosphatidyl group from a second CDP-diacylglycerol to PG. It requires a divalent metal cation cofactor.

Proteins:
Glycerol-3-phosphate dehydrogenase [NAD(+)], cytoplasmic (Gpd1, P13707); Glycerol-3-phosphate dehydrogenase [NAD(+)], cytoplasmic (Gpd1, Q5DTS5); 1-Acyl-sn-glycerol-3-phosphate acyltransferase epsilon (Agpat5, Q9D1E8); 1-acyl-sn-glycerol-3-phosphate acyltransferase epsilon (Agpat5, Q8CGN6); Phosphatidate cytidylyltransferase 2 (Cds2, Q99L43); Phosphatidate cytidylyltransferase 2 (Cds2, Q6NSU1); CDP-diacylglycerol--glycerol-3-phosphate 3-phosphatidyltransferase, mitochondrial (Pgs1, Q8BHF7); CDP-diacylglycerol--glycerol-3-phosphate 3-phosphatidyltransferase, mitochondrial (Pgs1, Q8R4R7); Phosphatidylglycerophosphatase and protein-tyrosine phosphatase 1 (Ptpmt1, Q66GT5); Phosphatidylglycerophosphatase and protein-tyrosine phosphatase 1 (Ptpmt1, Q9D622); Glycerol-3-phosphate acyltransferase; Cardiolipin synthase

Genes in the diagram:
Gpam, Crls1

Metabolites:
Coenzyme A; Cytidine monophosphate; Cytidine triphosphate; Dihydroxyacetone phosphate; Glycerol 3-phosphate; Hydrogen Ion; Lauroyl-CoA; NAD; NADH; PG(16:0/16:0); Phosphate; Pyrophosphate; Undecanoyl-CoA; Water

Reactions among these elements:
1. Dihydroxyacetone phosphate + NADH => Glycerol 3-phosphate + NAD; catalyst: Glycerol-3-phosphate dehydrogenase [NAD(+)], cytoplasmic (Gpd1)